# Cornified envelope formation - Leptolyngbya sp. O-77
KEGG pathway let04382
Organism: Leptolyngbya sp. O-77 (Prokaryotes > Bacteria > Cyanobacteriota > Leptolyngbya)
Genes are placed on KEGG's reference pathway by orthology. The organism may not use every step.
Class: Organismal Systems > Development and regeneration

[Genes]
  acr1 (O77CONTIG1_04048): Fatty acyl-CoA reductase [K04708; EC 1.1.1.102]
  O77CONTIG1_01465: hypothetical protein [K17108; EC 3.2.1.45]
